# 2-Oxocarboxylic acid metabolism - Serratia sp. B1
KEGG pathway serb01210
Organism: Serratia sp. B1 (Prokaryotes > Bacteria > Enterobacteria > Serratia)
Projected from a reference pathway through KEGG orthologs, so not all of it need apply to this organism.
Only part of this genome's gene assignments is listed here.
Class: Pathway map

## Leucine biosynthesis, 2-oxoisovalerate => 2-oxoisocaproate (module M00432, complete in this genome)
Step 1: 3-Methyl-2-oxobutanoic acid + Acetyl-CoA => alpha-Isopropylmalate. alpha-Isopropylmalate + CoA <=> Acetyl-CoA + 3-Methyl-2-oxobutanoic acid + H2O (R01213, EC 2.3.3.13). Catalysed by 2-isopropylmalate synthase: leuA (QEP77_19485).
Step 2: alpha-Isopropylmalate => (2R,3S)-3-Isopropylmalate. alpha-Isopropylmalate <=> 2-Isopropylmaleate + H2O (R03968, EC 4.2.1.33). Catalysed by 3-isopropylmalate/(R)-2-methylmalate dehydratase large subunit: leuC (QEP77_19495); 3-isopropylmalate/(R)-2-methylmalate dehydratase small subunit: leuD (QEP77_19500). Then: (2R,3S)-3-Isopropylmalate <=> 2-Isopropylmaleate + H2O (R04001, EC 4.2.1.33). Catalysed by 3-isopropylmalate/(R)-2-methylmalate dehydratase large subunit: leuC; 3-isopropylmalate/(R)-2-methylmalate dehydratase small subunit: leuD.
Step 3: (2R,3S)-3-Isopropylmalate => 4-Methyl-2-oxopentanoate. (2R,3S)-3-Isopropylmalate + NAD+ <=> (2S)-2-Isopropyl-3-oxosuccinate + NADH + H+ (R04426, EC 1.1.1.85). Catalysed by 3-isopropylmalate dehydrogenase: leuB (QEP77_19490). Then: 4-Methyl-2-oxopentanoate + CO2 <=> (2S)-2-Isopropyl-3-oxosuccinate (R01652). Non-enzymatic.

## Pyruvate oxidation, pyruvate => acetyl-CoA (module M00307, complete in this genome)
Step 1: Pyruvate + Thiamin diphosphate => 2-(alpha-Hydroxyethyl)thiamine diphosphate. Pyruvate + Thiamin diphosphate <=> 2-(alpha-Hydroxyethyl)thiamine diphosphate + CO2 (R00014, EC 2.2.1.6). Catalysed by acetolactate synthase I/II/III large subunit: ilvI (QEP77_19470); acetolactate synthase I/III small subunit: ilvN (QEP77_19465), ilvN (QEP77_19550); acetolactate synthase II small subunit: ilvM (QEP77_23865).
Step 2: 2-(alpha-Hydroxyethyl)thiamine diphosphate + Enzyme N6-(lipoyl)lysine => [Dihydrolipoyllysine-residue acetyltransferase] S-acetyldihydrolipoyllysine + Thiamin diphosphate. Reaction R03270.
Step 3: [Dihydrolipoyllysine-residue acetyltransferase] S-acetyldihydrolipoyllysine => Acetyl-CoA + Enzyme N6-(dihydrolipoyl)lysine. Reaction R02569.
* Alternative to steps 1-3: Pyruvate => Acetyl-CoA. Pyruvate + CoA + NAD+ <=> Acetyl-CoA + CO2 + NADH + H+ (R00209, EC 1.2.1.104). Catalysed by dihydrolipoyl dehydrogenase: lpdA (QEP77_01735). Alternatively: 2 Reduced ferredoxin + Acetyl-CoA + CO2 + 2 H+ <=> 2 Oxidized ferredoxin + Pyruvate + CoA (R01196, EC 1.2.7.1). Catalysed by pyruvate-ferredoxin/flavodoxin oxidoreductase: nifJ (QEP77_09595). Alternatively: Pyruvate + CoA + Oxidized flavodoxin <=> Acetyl-CoA + CO2 + Reduced flavodoxin (R10866, EC 1.2.8.1). Catalysed by pyruvate-ferredoxin/flavodoxin oxidoreductase: nifJ.
Step 4: Enzyme N6-(dihydrolipoyl)lysine => Enzyme N6-(lipoyl)lysine. Enzyme N6-(dihydrolipoyl)lysine + NAD+ <=> Enzyme N6-(lipoyl)lysine + NADH + H+ (R07618, EC 1.8.1.4). Catalysed by dihydrolipoyl dehydrogenase: lpdA.

## Valine/isoleucine biosynthesis, pyruvate => valine / 2-oxobutanoate => isoleucine (module M00019, partly present)
Step 1: Pyruvate => (S)-2-Acetolactate. (S)-2-Acetolactate + CO2 <=> 2 Pyruvate (R00226, EC 2.2.1.6). Catalysed by acetolactate synthase I/II/III large subunit: ilvI; acetolactate synthase I/III small subunit: ilvN; acetolactate synthase II small subunit: ilvM.
Step 2: (S)-2-Acetolactate <=> 3-Hydroxy-3-methyl-2-oxobutanoic acid (R05071, EC 1.1.1.86). Catalysed by ketol-acid reductoisomerase: ilvC (QEP77_23900).
Step 3: 3-Hydroxy-3-methyl-2-oxobutanoic acid => (R)-2,3-Dihydroxy-3-methylbutanoate. (R)-2,3-Dihydroxy-3-methylbutanoate + NADP+ <=> 3-Hydroxy-3-methyl-2-oxobutanoic acid + NADPH + H+ (R04440, EC 1.1.1.86). Catalysed by ketol-acid reductoisomerase: ilvC.
* Alternative to steps 2-3: (S)-2-Acetolactate => (R)-2,3-Dihydroxy-3-methylbutanoate. (R)-2,3-Dihydroxy-3-methylbutanoate + NADP+ <=> (S)-2-Acetolactate + NADPH + H+ (R04439, EC 1.1.1.86). Catalysed by ketol-acid reductoisomerase: ilvC.
Step 4: (R)-2,3-Dihydroxy-3-methylbutanoate => 3-Methyl-2-oxobutanoic acid. Reaction R04441.
Step 5: 3-Methyl-2-oxobutanoic acid <=> L-Valine. L-Valine + 2-Oxoglutarate <=> 3-Methyl-2-oxobutanoic acid + L-Glutamate (R01214, EC 2.6.1.42). Catalysed by branched-chain amino acid aminotransferase: QEP77_23870.
Step 6: New starting compound: 2-Oxobutanoate => (S)-2-Aceto-2-hydroxybutanoate. Pyruvate + 2-Oxobutanoate <=> (S)-2-Aceto-2-hydroxybutanoate + CO2 (R08648, EC 2.2.1.6). Catalysed by acetolactate synthase I/II/III large subunit: ilvI; acetolactate synthase I/III small subunit: ilvN; acetolactate synthase II small subunit: ilvM.
Step 7: (S)-2-Aceto-2-hydroxybutanoate <=> (R)-3-Hydroxy-3-methyl-2-oxopentanoate (R05069, EC 1.1.1.86). Catalysed by ketol-acid reductoisomerase: ilvC.
Step 8: (R)-3-Hydroxy-3-methyl-2-oxopentanoate => (R)-2,3-Dihydroxy-3-methylpentanoate. (R)-2,3-Dihydroxy-3-methylpentanoate + NADP+ <=> (R)-3-Hydroxy-3-methyl-2-oxopentanoate + NADPH + H+ (R05068, EC 1.1.1.86). Catalysed by ketol-acid reductoisomerase: ilvC.
Step 9: (R)-2,3-Dihydroxy-3-methylpentanoate => (S)-3-Methyl-2-oxopentanoic acid. Reaction R05070.
Step 10: (S)-3-Methyl-2-oxopentanoic acid <=> L-Isoleucine. L-Isoleucine + 2-Oxoglutarate <=> (S)-3-Methyl-2-oxopentanoic acid + L-Glutamate (R02199, EC 2.6.1.42). Catalysed by branched-chain amino acid aminotransferase: QEP77_23870.

## Ornithine biosynthesis, glutamate => ornithine (module M00028, partly present)
Step 1: L-Glutamate => N-Acetyl-L-glutamate. Acetyl-CoA + L-Glutamate <=> CoA + N-Acetyl-L-glutamate (R00259, EC 2.3.1.1). Catalysed by amino-acid N-acetyltransferase: argA (QEP77_02695).
Step 2: N-Acetyl-L-glutamate => N-Acetyl-L-glutamate 5-phosphate. ATP + N-Acetyl-L-glutamate <=> ADP + N-Acetyl-L-glutamate 5-phosphate (R02649, EC 2.7.2.8). Catalysed by acetylglutamate kinase: argB (QEP77_23730).
Step 3: N-Acetyl-L-glutamate 5-phosphate => N-Acetyl-L-glutamate 5-semialdehyde. N-Acetyl-L-glutamate 5-semialdehyde + Orthophosphate + NADP+ <=> N-Acetyl-L-glutamate 5-phosphate + NADPH + H+ (R03443, EC 1.2.1.38). Catalysed by N-acetyl-gamma-glutamyl-phosphate reductase: argC (QEP77_23725).
Step 4: N-Acetyl-L-glutamate 5-semialdehyde => N-Acetylornithine. Reaction R02283.
Step 5: N-Acetylornithine => L-Ornithine. N-Acetylornithine + H2O <=> Acetate + L-Ornithine (R00669, EC 3.5.1.16). Catalysed by acetylornithine deacetylase: argE (QEP77_23720).

## Isoleucine biosynthesis, pyruvate => 2-oxobutanoate (module M00535, partly present)
Step 1: Pyruvate => (R)-2-Methylmalate. Reaction R07399.
Step 2: (R)-2-Methylmalate => 2-Methylmaleate. (R)-2-Methylmalate <=> 2-Methylmaleate + H2O (R03896, EC 4.2.1.35). Catalysed by 3-isopropylmalate/(R)-2-methylmalate dehydratase large subunit: leuC; 3-isopropylmalate/(R)-2-methylmalate dehydratase small subunit: leuD.
Step 3: 2-Methylmaleate => D-erythro-3-Methylmalate. 2-Methylmaleate + H2O <=> D-erythro-3-Methylmalate (R03898, EC 4.2.1.35). Catalysed by 3-isopropylmalate/(R)-2-methylmalate dehydratase large subunit: leuC; 3-isopropylmalate/(R)-2-methylmalate dehydratase small subunit: leuD.
Step 4: D-erythro-3-Methylmalate => 2-Oxobutanoate. 2-Oxobutanoate + CO2 + NADH + H+ <=> D-erythro-3-Methylmalate + NAD+ (R00994, EC 1.1.1.85). Catalysed by 3-isopropylmalate dehydrogenase: leuB.

## Further reactions
* Oxaloacetate + Acetyl-CoA => Citrate. Citrate + CoA <=> Acetyl-CoA + H2O + Oxaloacetate (R00351, EC 2.3.3.5). Catalysed by 2-methylcitrate synthase: prpC (QEP77_15255).
* L-Aspartate => 4-Phospho-L-aspartate. ATP + L-Aspartate <=> ADP + 4-Phospho-L-aspartate (R00480, EC 2.7.2.4). Catalysed by aspartate kinase: lysC (QEP77_25200).
* 2-Oxoglutarate => Succinyl-CoA. 2-Oxoglutarate + CoA + NAD+ <=> Succinyl-CoA + CO2 + NADH + H+ (R08549, EC 1.2.1.105). Catalysed by 2-oxoglutarate dehydrogenase E1 component: sucA (QEP77_16405); dihydrolipoyl dehydrogenase: lpdA; 2-oxoglutarate dehydrogenase E2 component (dihydrolipoamide succinyltransferase): odhB (QEP77_16400).
* 2-Oxoadipate => Glutaryl-CoA. 2-Oxoadipate + CoA + NAD+ <=> Glutaryl-CoA + CO2 + NADH + H+ (R01933, EC 1.2.1.-). Catalysed by dihydrolipoyl dehydrogenase: lpdA; 2-oxoglutarate dehydrogenase E2 component (dihydrolipoamide succinyltransferase): odhB.
* (S)-2-Acetolactate => (R)-Acetoin. (S)-2-Acetolactate <=> (R)-Acetoin + CO2 (R02948, EC 4.1.1.5). Catalysed by acetolactate decarboxylase: budA (QEP77_04670).
* 3-Methyl-2-oxobutanoic acid => 2-Methylpropanoyl-CoA. 3-Methyl-2-oxobutanoic acid + CoA + NAD+ <=> 2-Methylpropanoyl-CoA + CO2 + NADH + H+ (R01210, EC 1.2.1.25). Catalysed by dihydrolipoyl dehydrogenase: lpdA.
* 2-Oxobutanoate <=> (S)-2-Aminobutanoate. (S)-2-Aminobutanoate + 2-Oxoglutarate <=> 2-Oxobutanoate + L-Glutamate (R10991, EC 2.6.1.42). Catalysed by branched-chain amino acid aminotransferase: QEP77_23870.
* (S)-3-Methyl-2-oxopentanoic acid => (S)-2-Methylbutanoyl-CoA. (S)-3-Methyl-2-oxopentanoic acid + CoA + NAD+ <=> (S)-2-Methylbutanoyl-CoA + CO2 + NADH + H+ (R03171, EC 1.2.1.25). Catalysed by dihydrolipoyl dehydrogenase: lpdA.
* alpha-Isopropylmalate => (2R,3S)-3-Isopropylmalate. (2R,3S)-3-Isopropylmalate <=> alpha-Isopropylmalate (R10170, EC 4.2.1.33). Catalysed by 3-isopropylmalate/(R)-2-methylmalate dehydratase large subunit: leuC; 3-isopropylmalate/(R)-2-methylmalate dehydratase small subunit: leuD.
* (2R,3S)-3-Isopropylmalate => 4-Methyl-2-oxopentanoate. (2R,3S)-3-Isopropylmalate + NAD+ <=> 4-Methyl-2-oxopentanoate + CO2 + NADH + H+ (R10052, EC 1.1.1.85). Catalysed by 3-isopropylmalate dehydrogenase: leuB.
* 4-Methyl-2-oxopentanoate <=> L-Leucine. L-Leucine + 2-Oxoglutarate <=> 4-Methyl-2-oxopentanoate + L-Glutamate (R01090, EC 2.6.1.42). Catalysed by branched-chain amino acid aminotransferase: QEP77_23870.
* 4-Methyl-2-oxopentanoate => 3-Methylbutanoyl-CoA. 4-Methyl-2-oxopentanoate + CoA + NAD+ <=> 3-Methylbutanoyl-CoA + CO2 + NADH + H+ (R01651, EC 1.2.1.25). Catalysed by dihydrolipoyl dehydrogenase: lpdA.
* 2-(2'-Methylthio)ethylmalic acid <=> 3-(2'-Methylthio)ethylmalic acid (R08620, EC 4.2.1.170). Catalysed by 3-isopropylmalate/(R)-2-methylmalate dehydratase large subunit: leuC.
* Links 2-Oxo-5-methylthiopentanoic acid and Homomethionine. 2-Oxo-5-methylthiopentanoic acid + L-Amino acid <=> Homomethionine + 2-Oxo acid (R08622, EC 2.6.1.-). Catalysed by branched-chain amino acid aminotransferase: QEP77_23870.
* 2-(3'-Methylthio)propylmalic acid <=> 3-(3'-Methylthio)propylmalic acid (R08624, EC 4.2.1.170). Catalysed by 3-isopropylmalate/(R)-2-methylmalate dehydratase large subunit: leuC.
* Links 2-Oxo-6-methylthiohexanoic acid and Dihomomethionine. 2-Oxo-6-methylthiohexanoic acid + L-Amino acid <=> Dihomomethionine + 2-Oxo acid (R08626, EC 2.6.1.-). Catalysed by branched-chain amino acid aminotransferase: QEP77_23870.
* 2-(4'-Methylthio)butylmalic acid <=> 3-(4'-Methylthio)butylmalic acid (R08628, EC 4.2.1.170). Catalysed by 3-isopropylmalate/(R)-2-methylmalate dehydratase large subunit: leuC.
* 2-(5'-Methylthio)pentylmalic acid <=> 3-(5'-Methylthio)pentylmalic acid (R08634, EC 4.2.1.170). Catalysed by 3-isopropylmalate/(R)-2-methylmalate dehydratase large subunit: leuC.
* 2-(6'-Methylthio)hexylmalic acid <=> 3-(6'-Methylthio)hexylmalic acid (R08641, EC 4.2.1.170). Catalysed by 3-isopropylmalate/(R)-2-methylmalate dehydratase large subunit: leuC.
* 2-(7'-Methylthio)heptylmalic acid <=> 3-(7'-Methylthio)heptylmalic acid (R08645, EC 4.2.1.170). Catalysed by 3-isopropylmalate/(R)-2-methylmalate dehydratase large subunit: leuC.

## Modules complete in this genome
* Citrate cycle, second carbon oxidation, 2-oxoglutarate => oxaloacetate (M00011)
* Leucine biosynthesis, 2-oxoisovalerate => 2-oxoisocaproate (M00432)
* Pyruvate oxidation, pyruvate => acetyl-CoA (M00307)
